A KEGG organism pathway
Organism: Listeria monocytogenes SLCC7179 (serotype 3a) (Prokaryotes > Bacteria > Bacilli > Listeria)
Genes are placed on KEGG's reference pathway by orthology. The organism may not use every step.

[Reactions]
  Hydrogen sulfide => L-Cysteine. O-Acetyl-L-serine + Hydrogen sulfide <=> L-Cysteine + Acetate (R00897, EC 2.5.1.47). Catalysed by cysteine synthase: cysK (LMOSLCC7179_0217).

The pathway described above: Sulfur cycle - Listeria monocytogenes SLCC7179 (serotype 3a)
KEGG pathway lmos01320
Class: Pathway map

[Modules complete in this genome]
  Cysteine biosynthesis, serine => cysteine (M00021)
